Orth2011_E.coli_MetabolicNetwork (yashjonjale/iGEM-IITB): Transport, Outer Membrane Porin (part 2 of 2)
Organism: Escherichia coli str. K-12 substr. MG1655
270 reactions and 7 genes.

- Glycerol 3-phosphate [extracellular] <=> Glycerol 3-phosphate [periplasm]. Glycerol-3-phosphate transport via diffusion (extracellular to periplasm), encoded by phoE [b0241] or ompF [b0929] or ompN [b1377] or ompC [b2215].
- (R)-Glycerate [extracellular] <=> (R)-Glycerate [periplasm]. D-glycerate transport via diffusion (extracellular to periplasm), encoded by phoE [b0241] or ompF [b0929] or ompN [b1377] or ompC [b2215].
- Glycolate [extracellular] <=> Glycolate [periplasm]. glycolate transport via diffusion (extracellular to periplasm), encoded by phoE [b0241] or ompF [b0929] or ompN [b1377] or ompC [b2215].
- Glycerol [extracellular] <=> Glycerol [periplasm]. glycerol transport via diffusion (extracellular to periplasm), encoded by phoE [b0241] or ompF [b0929] or ompN [b1377] or ompC [b2215].
- Glycine [extracellular] <=> Glycine [periplasm]. Glycine transport via diffusion (extracellular to periplasm), encoded by phoE [b0241] or ompF [b0929] or ompN [b1377] or ompC [b2215].
- GMP [extracellular] <=> GMP [periplasm]. GMP transport via diffusion (extracellular to periplasm), encoded by ompN [b1377] or ompC [b2215] or phoE [b0241] or ompF [b0929].
- Guanosine [extracellular] <=> Guanosine [periplasm]. guanosine transport via diffusion (extracellular to periplasm), encoded by phoE [b0241] or ompF [b0929] or ompN [b1377] or ompC [b2215].
- Oxidized glutathione [extracellular] <=> Oxidized glutathione [periplasm]. glutathione (ox) transport via diffusion (extracellular to periplasm), encoded by phoE [b0241] or ompF [b0929] or ompN [b1377] or ompC [b2215].
- Reduced glutathione [extracellular] <=> Reduced glutathione [periplasm]. glutathione transport via diffusion (extracellular to periplasm), encoded by phoE [b0241] or ompF [b0929] or ompN [b1377] or ompC [b2215].
- GTP [extracellular] <=> GTP [periplasm]. GTP transport via diffusion (extracellular to periplasm), encoded by phoE [b0241] or ompF [b0929] or ompN [b1377] or ompC [b2215].
- Hydrogen peroxide [extracellular] <=> Hydrogen peroxide [periplasm]. hydrogen peroxide transport via diffusion (external), encoded by phoE [b0241] or ompF [b0929] or ompN [b1377] or ompC [b2215].
- H2O [extracellular] <=> H2O [periplasm]. H2O transport via diffusion (extracellular to periplasm), encoded by ompA [b0957] or ompL [b3875] or ompC [b2215] or phoE [b0241] or ompG [b1319] or ompN [b1377] or ompF [b0929] (can also be spontaneous).
- Hydrogen sulfide [extracellular] <=> Hydrogen sulfide [periplasm]. h2s transport via diffusion (extracellular to periplasm), encoded by phoE [b0241] or ompF [b0929] or ompN [b1377] or ompC [b2215].
- H2 [extracellular] <=> H2 [periplasm]. hydrogen transport via diffusion (extracellular to periplasm), encoded by phoE [b0241] or ompF [b0929] or ompN [b1377] or ompC [b2215].
- 3-hydroxycinnamic acid [extracellular] <=> 3-hydroxycinnamic acid [periplasm]. 3-hydroxycinnamic acid transport via diffusion (extracellular to periplasm), encoded by phoE [b0241] or ompF [b0929] or ompN [b1377] or ompC [b2215].
- Hg2+ [extracellular] <=> Hg2+ [periplasm]. mercury (Hg+2) transport via diffusion (extracellular to periplasm), encoded by phoE [b0241] or ompF [b0929] or ompN [b1377] or ompC [b2215].
- L-Histidine [extracellular] <=> L-Histidine [periplasm]. L-histidine transport via diffusion (extracellular to periplasm), encoded by phoE [b0241] or ompF [b0929] or ompN [b1377] or ompC [b2215].
- L-Homoserine [extracellular] <=> L-Homoserine [periplasm]. L-homoserine transport via diffusion (extracellular to periplasm), encoded by phoE [b0241] or ompF [b0929] or ompN [b1377] or ompC [b2215].
- 3-(3-hydroxy-phenyl)propionate [extracellular] <=> 3-(3-hydroxy-phenyl)propionate [periplasm]. 3-(3-hydroxyphenyl)propionate transport via diffusion (extracellular to periplasm), encoded by ompF [b0929] or ompN [b1377] or ompC [b2215] or phoE [b0241].
- Hexanoate (n-C6:0) [extracellular] <=> Hexanoate (n-C6:0) [periplasm]. Hexanoate transport via diffusion (extracellular to periplasm), encoded by ompC [b2215] or phoE [b0241] or ompF [b0929] or ompN [b1377].
- Hypoxanthine [extracellular] <=> Hypoxanthine [periplasm]. Hypoxanthine transport via diffusion (extracellular to periplasm), encoded by phoE [b0241] or ompF [b0929] or ompN [b1377] or ompC [b2215].
- H+ [extracellular] <=> H+ [periplasm]. proton transport via diffusion (extracellular to periplasm), encoded by ompF [b0929] or ompN [b1377] or ompC [b2215] or phoE [b0241].
- L-Idonate [extracellular] <=> L-Idonate [periplasm]. L-idonate transport via diffusion (extracellular to periplasm), encoded by phoE [b0241] or ompF [b0929] or ompN [b1377] or ompC [b2215].
- L-Isoleucine [extracellular] <=> L-Isoleucine [periplasm]. L-isoleucine transport via diffusion (extracellular to periplasm), encoded by phoE [b0241] or ompF [b0929] or ompN [b1377] or ompC [b2215].
- IMP [extracellular] <=> IMP [periplasm]. IMP transport via diffusion (extracellular to periplasm), encoded by phoE [b0241] or ompF [b0929] or ompN [b1377] or ompC [b2215].
- Indole [extracellular] <=> Indole [periplasm]. Indole transport via diffusion (extracellular to periplasm), encoded by phoE [b0241] or ompF [b0929] or ompN [b1377] or ompC [b2215].
- myo-Inositol [extracellular] <=> myo-Inositol [periplasm]. inositol transport via diffusion (extracellular to periplasm), encoded by phoE [b0241] or ompF [b0929] or ompN [b1377] or ompC [b2215].
- Isethionic acid [extracellular] <=> Isethionic acid [periplasm]. isethionate transport via diffusion (extracellular to periplasm), encoded by phoE [b0241] or ompF [b0929] or ompN [b1377] or ompC [b2215].
- potassium [extracellular] <=> potassium [periplasm]. potassium transport via diffusion (extracellular to periplasm), encoded by phoE [b0241] or ompF [b0929] or ompN [b1377] or ompC [b2215].
- L-Lactate [extracellular] <=> L-Lactate [periplasm]. L-lactate transport via diffusion (extracellular to periplasm), encoded by ompF [b0929] or ompN [b1377] or ompC [b2215] or phoE [b0241].
- L-alanine-D-glutamate [extracellular] <=> L-alanine-D-glutamate [periplasm]. L-alanyl-D-glutamate transport via diffusion (extracellular to periplasm), encoded by ompC [b2215] or ompN [b1377] or phoE [b0241] or ompF [b0929].
- L-alanine-L-glutamate [extracellular] <=> L-alanine-L-glutamate [periplasm]. L-alanyl-L-glutamate transport via diffusion (extracellular to periplasm), encoded by ompC [b2215] or ompN [b1377] or phoE [b0241] or ompF [b0929].
- Lactose [extracellular] <=> Lactose [periplasm]. Lactose transport via diffusion (extracellular to periplasm), encoded by phoE [b0241] or ompF [b0929] or ompN [b1377] or ompC [b2215].
- L-Leucine [extracellular] <=> L-Leucine [periplasm]. L-leucine transport via diffusion (extracellular to periplasm), encoded by phoE [b0241] or ompF [b0929] or ompN [b1377] or ompC [b2215].
- Lipoate [extracellular] <=> Lipoate [periplasm]. lipoate transport via diffusion (extracellular to periplasm), encoded by ompN [b1377] or ompC [b2215] or ompF [b0929] or phoE [b0241].
- L-Lysine [extracellular] <=> L-Lysine [periplasm]. L-lysine transport via diffusion (extracellular to periplasm), encoded by phoE [b0241] or ompF [b0929] or ompN [b1377] or ompC [b2215].
- L-Lyxose [extracellular] <=> L-Lyxose [periplasm]. L-Lyxose transport via diffusion (extracellular to periplasm), encoded by phoE [b0241] or ompF [b0929] or ompN [b1377] or ompC [b2215].
- D-Malate [extracellular] <=> D-Malate [periplasm]. D-Malate transport via diffusion (extracellular to periplasm), encoded by ompC [b2215] or ompN [b1377] or phoE [b0241] or ompF [b0929].
- L-Malate [extracellular] <=> L-Malate [periplasm]. Malate transport via diffusion (extracellular to periplasm), encoded by phoE [b0241] or ompF [b0929] or ompN [b1377] or ompC [b2215].
- D-Mannose 6-phosphate [extracellular] <=> D-Mannose 6-phosphate [periplasm]. Mannose 6-phosphate transport via diffusion (extracellular to periplasm), encoded by phoE [b0241] or ompF [b0929] or ompN [b1377] or ompC [b2215].
- 2(alpha-D-Mannosyl)-D-glycerate [extracellular] <=> 2(alpha-D-Mannosyl)-D-glycerate [periplasm]. 2-O-alpha-mannosyl-D-glycerate transport via diffusion (extracellular to periplasm), encoded by phoE [b0241] or ompF [b0929] or ompN [b1377] or ompC [b2215].
- D-Mannose [extracellular] <=> D-Mannose [periplasm]. D-mannose transport via diffusion (extracellular to periplasm), encoded by phoE [b0241] or ompF [b0929] or ompN [b1377] or ompC [b2215].
- Melibiose [extracellular] <=> Melibiose [periplasm]. melibiose transport via diffusion (extracellular to periplasm), encoded by phoE [b0241] or ompF [b0929] or ompN [b1377] or ompC [b2215].
- Methanol [extracellular] <=> Methanol [periplasm]. Methanol transport via diffusion (extracellular to periplasm), encoded by ompN [b1377] or ompF [b0929] or ompC [b2215] or phoE [b0241].
- D-Methionine [extracellular] <=> D-Methionine [periplasm]. D-methionine transport via diffusion (extracellular to periplasm), encoded by phoE [b0241] or ompF [b0929] or ompN [b1377] or ompC [b2215].
- L-Methionine Sulfoxide [extracellular] <=> L-Methionine Sulfoxide [periplasm]. L-methionine S-oxide diffusion (extracellular), encoded by phoE [b0241] or ompF [b0929] or ompN [b1377] or ompC [b2215].
- L-methionine-R-sulfoxide [extracellular] <=> L-methionine-R-sulfoxide [periplasm]. L-methionine R-oxide diffusion (extracellular), encoded by phoE [b0241] or ompF [b0929] or ompN [b1377] or ompC [b2215].
- L-Methionine [extracellular] <=> L-Methionine [periplasm]. L-methionine transport via diffusion (extracellular to periplasm), encoded by phoE [b0241] or ompF [b0929] or ompN [b1377] or ompC [b2215].
- magnesium [extracellular] <=> magnesium [periplasm]. magnesium (Mg+2) transport via diffusion (extracellular to periplasm), encoded by phoE [b0241] or ompF [b0929] or ompN [b1377] or ompC [b2215].
- minocycline [extracellular] <=> minocycline [periplasm]. Minocycline transport via diffusion (extracellular to periplasm), encoded by ompN [b1377] or ompC [b2215] or ompF [b0929] or phoE [b0241].
- S-Methyl-L-methionine [extracellular] <=> S-Methyl-L-methionine [periplasm]. S-methyl-L-methionine transport via diffusion (extracellular to periplasm), encoded by phoE [b0241] or ompF [b0929] or ompN [b1377] or ompC [b2215].
- D-Mannitol [extracellular] <=> D-Mannitol [periplasm]. mannitol transport via diffusion (extracellular to periplasm), encoded by phoE [b0241] or ompF [b0929] or ompN [b1377] or ompC [b2215].
- Mn2+ [extracellular] <=> Mn2+ [periplasm]. Manganese (Mn+2) transport via diffusion (extracellular to periplasm), encoded by phoE [b0241] or ompF [b0929] or ompN [b1377] or ompC [b2215].
- Molybdate [extracellular] <=> Molybdate [periplasm]. molybdate transport via diffusion (extracellular to periplasm), encoded by phoE [b0241] or ompF [b0929] or ompN [b1377] or ompC [b2215].
- methanesulfonate [extracellular] <=> methanesulfonate [periplasm]. methanesulfonate transport via diffusion (extracellular to periplasm), encoded by phoE [b0241] or ompF [b0929] or ompN [b1377] or ompC [b2215].
- Nitrous oxide [extracellular] <=> Nitrous oxide [periplasm]. nitrious oxide transport via diffusion (extracellular to periplasm), encoded by phoE [b0241] or ompF [b0929] or ompN [b1377] or ompC [b2215].
- Nicotinate [extracellular] <=> Nicotinate [periplasm]. Nicotinic acid transport via diffusion (extracellular to periplasm), encoded by phoE [b0241] or ompF [b0929] or ompN [b1377] or ompC [b2215].
- Sodium [extracellular] <=> Sodium [periplasm]. sodium transport via diffusion (extracellular to periplasm), encoded by phoE [b0241] or ompF [b0929] or ompN [b1377] or ompC [b2215].
- Ammonium [extracellular] <=> Ammonium [periplasm]. ammonia transport via diffusion (extracellular to periplasm), encoded by phoE [b0241] or ompF [b0929] or ompN [b1377] or ompC [b2215].
- nickel [extracellular] <=> nickel [periplasm]. nickel transport via diffusion (extracellular to periplasm), encoded by phoE [b0241] or ompF [b0929] or ompN [b1377] or ompC [b2215].
- NMN [extracellular] <=> NMN [periplasm]. NMN transport via diffusion (extracellular to periplasm), encoded by phoE [b0241] or ompF [b0929] or ompN [b1377] or ompC [b2215].
- Nitrite [extracellular] <=> Nitrite [periplasm]. nitrite transport via diffusion (extracellular to periplasm), encoded by phoE [b0241] or ompF [b0929] or ompN [b1377] or ompC [b2215].
- Nitrate [extracellular] <=> Nitrate [periplasm]. nitrate transport via diffusion (extracellular to periplasm), encoded by ompN [b1377] or phoE [b0241] or ompF [b0929] or ompC [b2215].
- Nitric oxide [extracellular] <=> Nitric oxide [periplasm]. nitric oxide transport via diffusion (extracellular to periplasm), encoded by phoE [b0241] or ompF [b0929] or ompN [b1377] or ompC [b2215].
- Superoxide anion [extracellular] <=> Superoxide anion [periplasm]. superoxide anion transport via diffusion (extracellular to periplasm), encoded by ompN [b1377] or ompC [b2215] or phoE [b0241] or ompF [b0929].
- O2 [extracellular] <=> O2 [periplasm]. oxygen transport via diffusion (extracellular to periplasm), encoded by phoE [b0241] or ompF [b0929] or ompN [b1377] or ompC [b2215].
- octanoate (n-C8:0) [extracellular] <=> octanoate (n-C8:0) [periplasm]. Octanoate transport via diffusion (extracellular to periplasm), encoded by phoE [b0241] or ompF [b0929] or ompN [b1377] or ompC [b2215].
- Ornithine [extracellular] <=> Ornithine [periplasm]. ornithine transport via diffusion (extracellular to periplasm), encoded by phoE [b0241] or ompF [b0929] or ompN [b1377] or ompC [b2215].
- Orotate [extracellular] <=> Orotate [periplasm]. Orotate transport via diffusion (extracellular to periplasm), encoded by ompC [b2215] or ompN [b1377] or ompF [b0929] or phoE [b0241].
- Phenylacetaldehyde [extracellular] <=> Phenylacetaldehyde [periplasm]. phenethylacetaldehyde transport via diffusion (extracellular to periplasm), encoded by phoE [b0241] or ompF [b0929] or ompN [b1377] or ompC [b2215].
- Phenethylamine [extracellular] <=> Phenethylamine [periplasm]. phenethylamine transport via diffusion (extracellular to periplasm), encoded by phoE [b0241] or ompF [b0929] or ompN [b1377] or ompC [b2215].
- L-Phenylalanine [extracellular] <=> L-Phenylalanine [periplasm]. L-phenylalanine transport via diffusion (extracellular to periplasm), encoded by phoE [b0241] or ompF [b0929] or ompN [b1377] or ompC [b2215].
- Phosphate [extracellular] <=> Phosphate [periplasm]. phosphate transport via diffusion (extracellular to periplasm), encoded by phoE [b0241] or ompF [b0929] or ompN [b1377] or ompC [b2215].
- (R)-Pantothenate [extracellular] <=> (R)-Pantothenate [periplasm]. Pantothenate transport via diffusion (extracellular to periplasm), encoded by phoE [b0241] or ompF [b0929] or ompN [b1377] or ompC [b2215].
- Propanal [extracellular] <=> Propanal [periplasm]. propanal transport via diffusion (extracellular to periplasm), encoded by phoE [b0241] or ompF [b0929] or ompN [b1377] or ompC [b2215].
- Propionate (n-C3:0) [extracellular] <=> Propionate (n-C3:0) [periplasm]. propionate transport via diffusion, encoded by ompN [b1377] or ompF [b0929] or ompC [b2215] or phoE [b0241].
- Phenylpropanoate [extracellular] <=> Phenylpropanoate [periplasm]. 3-phenylpropionate transport via diffusion (extracellular to periplasm), encoded by phoE [b0241] or ompF [b0929] or ompN [b1377] or ompC [b2215].
- Phosphonate [extracellular] <=> Phosphonate [periplasm]. Phosphonate transport via diffusion (extracellular to periplasm), encoded by phoE [b0241] or ompF [b0929] or ompN [b1377] or ompC [b2215].
- L-Prolinylglycine [extracellular] <=> L-Prolinylglycine [periplasm]. L-Prolinylglycine transport via diffusion (extracellular to periplasm), encoded by phoE [b0241] or ompF [b0929] or ompN [b1377] or ompC [b2215].
- L-Proline [extracellular] <=> L-Proline [periplasm]. L-proline transport via diffusion (extracellular to periplasm), encoded by ompN [b1377] or ompC [b2215] or phoE [b0241] or ompF [b0929].
- psicoselysine [extracellular] <=> psicoselysine [periplasm]. psicoselysine transporter via diffusion (extracellular), encoded by ompC [b2215] or ompN [b1377] or phoE [b0241] or ompF [b0929].
- O-Phospho-L-serine [extracellular] <=> O-Phospho-L-serine [periplasm]. phospho-L-serine transport via diffusion (extracellular to periplasm), encoded by phoE [b0241] or ompF [b0929] or ompN [b1377] or ompC [b2215].
- Putrescine [extracellular] <=> Putrescine [periplasm]. putrescine transport via diffusion (extracellular to periplasm), encoded by phoE [b0241] or ompF [b0929] or ompN [b1377] or ompC [b2215].
- Pyridoxamine [extracellular] <=> Pyridoxamine [periplasm]. pyridoxamine transport via diffusion (extracellular), encoded by ompC [b2215] or ompF [b0929] or ompN [b1377] or phoE [b0241].
- Pyridoxine [extracellular] <=> Pyridoxine [periplasm]. pyridoxine transport via diffusion (extracellular), encoded by ompC [b2215] or ompF [b0929] or ompN [b1377] or phoE [b0241].
- Pyridoxal [extracellular] <=> Pyridoxal [periplasm]. pyridoxal transport via diffusion (extracellular), encoded by ompC [b2215] or ompF [b0929] or ompN [b1377] or phoE [b0241].
- Pyruvate [extracellular] <=> Pyruvate [periplasm]. pyruvate transport via diffusion (extracellular to periplasm), encoded by phoE [b0241] or ompF [b0929] or ompN [b1377] or ompC [b2215].
- Quinate [extracellular] <=> Quinate [periplasm]. Quinate transport via diffusion (extracellular to periplasm), encoded by ompC [b2215] or ompN [b1377] or phoE [b0241] or ompF [b0929].
- alpha-D-Ribose 5-phosphate [extracellular] <=> alpha-D-Ribose 5-phosphate [periplasm]. Ribose 5-phosphate transport via diffusion (extracellular to periplasm), encoded by phoE [b0241] or ompF [b0929] or ompN [b1377] or ompC [b2215].
- D-Ribose [extracellular] <=> D-Ribose [periplasm]. ribose transport via diffusion (extracellular to periplasm), encoded by phoE [b0241] or ompF [b0929] or ompN [b1377] or ompC [b2215].
- L-Rhamnose [extracellular] <=> L-Rhamnose [periplasm]. L-rhamnose transport via diffusion (extracellular to periplasm), encoded by ompC [b2215] or phoE [b0241] or ompF [b0929] or ompN [b1377].
- D-Sorbitol [extracellular] <=> D-Sorbitol [periplasm]. D-sorbitol transport via diffusion (extracellular to periplasm), encoded by phoE [b0241] or ompF [b0929] or ompN [b1377] or ompC [b2215].
- Selenate [extracellular] <=> Selenate [periplasm]. selenate transport via diffusion (extracellular to periplasm), encoded by ompN [b1377] or ompF [b0929] or ompC [b2215] or phoE [b0241].
- L-Serine [extracellular] <=> L-Serine [periplasm]. L-serine transport via diffusion (extracellular to periplasm), encoded by phoE [b0241] or ompF [b0929] or ompN [b1377] or ompC [b2215].
- Shikimate [extracellular] <=> Shikimate [periplasm]. shikimate transport via diffusion (extracellular to periplasm), encoded by phoE [b0241] or ompF [b0929] or ompN [b1377] or ompC [b2215].
- selenite [extracellular] <=> selenite [periplasm]. selenite transport via diffusion (extracellular to periplasm), encoded by ompN [b1377] or ompF [b0929] or ompC [b2215] or phoE [b0241].
- sulfur dioxide [extracellular] <=> sulfur dioxide [periplasm]. SO2 transport via diffusion (extracellular to periplasm), encoded by phoE [b0241] or ompF [b0929] or ompN [b1377] or ompC [b2215].
- Sulfite [extracellular] <=> Sulfite [periplasm]. sulfite transport via diffusion (extracellular to periplasm), encoded by phoE [b0241] or ompF [b0929] or ompN [b1377] or ompC [b2215].
- Sulfate [extracellular] <=> Sulfate [periplasm]. sulfate transport via diffusion (extracellular to periplasm), encoded by phoE [b0241] or ompF [b0929] or ompN [b1377] or ompC [b2215].
- Spermidine [extracellular] <=> Spermidine [periplasm]. spermidine transport via diffusion (extracellular to periplasm), encoded by phoE [b0241] or ompF [b0929] or ompN [b1377] or ompC [b2215].
- Succinate [extracellular] <=> Succinate [periplasm]. succinate transport via diffusion (extracellular to periplasm), encoded by phoE [b0241] or ompF [b0929] or ompN [b1377] or ompC [b2215].
- Sucrose [extracellular] <=> Sucrose [periplasm]. sucrose transport transport via diffusion (extracellular to periplasm), encoded by phoE [b0241] or ompF [b0929] or ompN [b1377] or ompC [b2215].
- sulfoacetate [extracellular] <=> sulfoacetate [periplasm]. sulfoaceate transport via diffusion (extracellular to periplasm), encoded by ompN [b1377] or ompC [b2215] or phoE [b0241] or ompF [b0929].
- D-tartrate [extracellular] <=> D-tartrate [periplasm]. D-tartrate transport via diffusion (extracellular to periplasm), encoded by ompN [b1377] or ompC [b2215] or phoE [b0241] or ompF [b0929].
- L-tartrate [extracellular] <=> L-tartrate [periplasm]. Tartrate transport via diffusion (extracellular to periplasm), encoded by phoE [b0241] or ompF [b0929] or ompN [b1377] or ompC [b2215].
- Taurine [extracellular] <=> Taurine [periplasm]. taurine transport via diffusion (extracellular to periplasm), encoded by phoE [b0241] or ompF [b0929] or ompN [b1377] or ompC [b2215].
- Thiocyanate [extracellular] <=> Thiocyanate [periplasm]. Thiocyanate transport via diffusion (extracellular to periplasm), encoded by phoE [b0241] or ompF [b0929] or ompN [b1377] or ompC [b2215].
- Thymidine [extracellular] <=> Thymidine [periplasm]. thymidine transport via diffusion (extracellular to periplasm), encoded by phoE [b0241] or ompF [b0929] or ompN [b1377] or ompC [b2215].
- Thiamin [extracellular] <=> Thiamin [periplasm]. Thiamine transport via diffusion (extracellular to periplasm), encoded by phoE [b0241] or ompF [b0929] or ompN [b1377] or ompC [b2215].
- L-Threonine O-3-phosphate [extracellular] <=> L-Threonine O-3-phosphate [periplasm]. phospho-L-threonine transport via diffusion (extracellular to periplasm), encoded by phoE [b0241] or ompF [b0929] or ompN [b1377] or ompC [b2215].
- L-Threonine [extracellular] <=> L-Threonine [periplasm]. L-threonine transport via diffusion (extracellular to periplasm), encoded by phoE [b0241] or ompF [b0929] or ompN [b1377] or ompC [b2215].
- Thymine [extracellular] <=> Thymine [periplasm]. thymine transport via diffusion (extracellular to periplasm), encoded by ompF [b0929] or ompN [b1377] or ompC [b2215] or phoE [b0241].
- Trimethylamine N-oxide [extracellular] <=> Trimethylamine N-oxide [periplasm]. Trimethylamine N-oxide transport via diffusion (extracellular to periplasm), encoded by phoE [b0241] or ompF [b0929] or ompN [b1377] or ompC [b2215].
- trimethylamine [extracellular] <=> trimethylamine [periplasm]. Trimethylamine transport via diffusion (extracellular to periplasm), encoded by phoE [b0241] or ompF [b0929] or ompN [b1377] or ompC [b2215].
- Trehalose [extracellular] <=> Trehalose [periplasm]. trehalose transport via diffusion (extracellular to periplasm), encoded by phoE [b0241] or ompF [b0929] or ompN [b1377] or ompC [b2215].
- L-Tryptophan [extracellular] <=> L-Tryptophan [periplasm]. L-tryptophan transport via diffusion (extracellular to periplasm), encoded by phoE [b0241] or ompF [b0929] or ompN [b1377] or ompC [b2215].
- Thiosulfate [extracellular] <=> Thiosulfate [periplasm]. thiosulfate transport via diffusion (extracellular to periplasm), encoded by phoE [b0241] or ompF [b0929] or ompN [b1377] or ompC [b2215].
- tetracycline [extracellular] <=> tetracycline [periplasm]. Tetracycline transport via diffusion (extracellular to periplasm), encoded by ompN [b1377] or ompC [b2215] or ompF [b0929] or phoE [b0241].
- tungstate [extracellular] <=> tungstate [periplasm]. tungstate transport via diffusion (extracellular to periplasm), encoded by ompC [b2215] or ompN [b1377] or phoE [b0241] or ompF [b0929].
- Tyramine [extracellular] <=> Tyramine [periplasm]. tyramine transport via diffusion (extracellular to periplasm), encoded by phoE [b0241] or ompF [b0929] or ompN [b1377] or ompC [b2215].
- Phosphotyrosine [extracellular] <=> Phosphotyrosine [periplasm]. phopho-L-tyrosine transport via diffusion (extracellular to periplasm), encoded by ompC [b2215] or phoE [b0241] or ompF [b0929] or ompN [b1377].
- L-Tyrosine [extracellular] <=> L-Tyrosine [periplasm]. L-tyrosine transport via diffusion (extracellular to periplasm), encoded by phoE [b0241] or ompF [b0929] or ompN [b1377] or ompC [b2215].
- UDP-N-acetyl-D-glucosamine [extracellular] <=> UDP-N-acetyl-D-glucosamine [periplasm]. UDP-N-acetyl-D-glucosamine transport via diffusion (extracellular to periplasm), encoded by phoE [b0241] or ompF [b0929] or ompN [b1377] or ompC [b2215].
- UDP-N-acetyl-D-galactosamine [extracellular] <=> UDP-N-acetyl-D-galactosamine [periplasm]. UDP-N-acetyl-D-galactosamine transport via diffusion (extracellular to periplasm), encoded by phoE [b0241] or ompF [b0929] or ompN [b1377] or ompC [b2215].
- UDPgalactose [extracellular] <=> UDPgalactose [periplasm]. UDPgalactose transport via diffusion (extracellular to periplasm), encoded by phoE [b0241] or ompF [b0929] or ompN [b1377] or ompC [b2215].
- UDP-D-glucuronate [extracellular] <=> UDP-D-glucuronate [periplasm]. UDP-D-glucuronate transport via diffusion (extracellular to periplasm), encoded by phoE [b0241] or ompF [b0929] or ompN [b1377] or ompC [b2215].
- UDPglucose [extracellular] <=> UDPglucose [periplasm]. UDPglucose transport via diffusion (extracellular to periplasm), encoded by phoE [b0241] or ompF [b0929] or ompN [b1377] or ompC [b2215].
- UMP [extracellular] <=> UMP [periplasm]. UMP transport via diffusion (extracellular to periplasm), encoded by ompF [b0929] or ompN [b1377] or ompC [b2215] or phoE [b0241].
- Uracil [extracellular] <=> Uracil [periplasm]. uracil transport via diffusion (extracellular to periplasm), encoded by phoE [b0241] or ompF [b0929] or ompN [b1377] or ompC [b2215].
- Urea [extracellular] <=> Urea [periplasm]. Urea transport via diffusion (extracellular to periplasm), encoded by phoE [b0241] or ompF [b0929] or ompN [b1377] or ompC [b2215].
- L-Valine [extracellular] <=> L-Valine [periplasm]. L-valine transport via diffusion (extracellular to periplasm), encoded by phoE [b0241] or ompF [b0929] or ompN [b1377] or ompC [b2215].
- Xanthine [extracellular] <=> Xanthine [periplasm]. xanthine transport via diffusion (extracellular to periplasm), encoded by phoE [b0241] or ompF [b0929] or ompN [b1377] or ompC [b2215].
- Xanthosine 5'-phosphate [extracellular] <=> Xanthosine 5'-phosphate [periplasm]. XMP transport via diffusion (extracellular to periplasm), encoded by phoE [b0241] or ompF [b0929] or ompN [b1377] or ompC [b2215].
- Xanthosine [extracellular] <=> Xanthosine [periplasm]. xanthosine transport via diffusion (extracellular to periplasm), encoded by phoE [b0241] or ompF [b0929] or ompN [b1377] or ompC [b2215].
- L-Xylulose [extracellular] <=> L-Xylulose [periplasm]. L-xylulose transport via diffusion (extracellular to periplasm), encoded by phoE [b0241] or ompF [b0929] or ompN [b1377] or ompC [b2215].
- D-Xylose [extracellular] <=> D-Xylose [periplasm]. D-xylose transport via diffusion (extracellular to periplasm), encoded by phoE [b0241] or ompF [b0929] or ompN [b1377] or ompC [b2215].
- Zinc [extracellular] <=> Zinc [periplasm]. zinc (Zn+2) transport via diffusion (extracellular to periplasm), encoded by phoE [b0241] or ompF [b0929] or ompN [b1377] or ompC [b2215].